Cardiolipin Biosynthesis CL(18:1(9Z)/22:6(4Z,7Z,10Z,13Z,16Z,19Z)/18:2(9Z,12Z)/20:4(5Z,8Z,11Z,14Z)) (SMP0216314)

Organism: Homo sapiens
Category: Metabolite Pathway / Metabolic

Summary
Cardiolipin (CL) is an important component of the inner mitochondrial membrane where it constitutes about 20% of the total lipid composition. It is essential for the optimal function of numerous enzymes that are involved in mitochondrial energy metabolism (Wikipedia). Cardiolipin biosynthesis occurs mainly in the mitochondria, but there also exists an alternative synthesis route for CDP-diacylglycerol that takes place in the endoplasmic reticulum. This second route may supplement this pathway. All membrane-localized enzymes are coloured dark green in the image. First, dihydroxyacetone phosphate (or glycerone phosphate) from glycolysis is used by the cytosolic enzyme glycerol-3-phosphate dehydrogenase [NAD(+)] to synthesize sn-glycerol 3-phosphate. Second, the mitochondrial outer membrane enzyme glycerol-3-phosphate acyltransferase esterifies an acyl-group to the sn-1 position of sn-glycerol 3-phosphate to form 1-acyl-sn-glycerol 3-phosphate (lysophosphatidic acid or LPA). Third, the enzyme 1-acyl-sn-glycerol-3-phosphate acyltransferase converts LPA into phosphatidic acid (PA or 1,2-diacyl-sn-glycerol 3-phosphate) by esterifying an acyl-group to the sn-2 position of the glycerol backbone. PA is then transferred to the inner mitochondrial membrane to continue cardiolipin synthesis. Fourth, magnesium-dependent phosphatidate cytidylyltransferase catalyzes the conversion of PA into CDP-diacylglycerol. Fifth, CDP-diacylglycerol--glycerol-3-phosphate 3-phosphatidyltransferase synthesizes phosphatidylglycerophosphate (PGP). Sixth, phosphatidylglycerophosphatase and protein-tyrosine phosphatase dephosphorylates PGP to form phosphatidylglycerol (PG). Last, cardiolipin synthase catalyzes the synthesis of cardiolipin by transferring a phosphatidyl group from a second CDP-diacylglycerol to PG. It requires a divalent metal cation cofactor.

Reactions among these elements
1. Dihydroxyacetone phosphate + NADH => Glycerol 3-phosphate + NAD; catalyst: Glycerol-3-phosphate dehydrogenase [NAD(+)], cytoplasmic (GPD1)
2. Oleoyl-CoA + Glycerol 3-phosphate => Coenzyme A + LysoPA(18:1(9Z)/0:0); catalyst: Glycerol-3-phosphate acyltransferase (GPAM), glycerol-3-phosphate acyltransferase
3. LysoPA(18:1(9Z)/0:0) + Docosahexaenoyl-CoA => PA(18:1(9Z)/22:6(4Z,7Z,10Z,13Z,16Z,19Z)) + Coenzyme A; catalyst: 1-Acyl-sn-glycerol-3-phosphate acyltransferase epsilon (AGPAT5)
4. Cytidine triphosphate + PA(18:1(9Z)/22:6(4Z,7Z,10Z,13Z,16Z,19Z)) => Pyrophosphate + CDP-DG(18:1(9Z)/22:6(4Z,7Z,10Z,13Z,16Z,19Z)); catalyst: Phosphatidate cytidylyltransferase 2 (CDS2)
5. CDP-DG(18:1(9Z)/22:6(4Z,7Z,10Z,13Z,16Z,19Z)) + Glycerol 3-phosphate => PGP(18:1(9Z)/22:6(4Z,7Z,10Z,13Z,16Z,19Z)) + Cytidine monophosphate; catalyst: CDP-diacylglycerol--glycerol-3-phosphate 3-phosphatidyltransferase, mitochondrial (PGS1)

Proteins
Glycerol-3-phosphate dehydrogenase [NAD(+)], cytoplasmic (GPD1, P21695); 1-Acyl-sn-glycerol-3-phosphate acyltransferase epsilon (AGPAT5, Q9NUQ2); Phosphatidate cytidylyltransferase 2 (CDS2, O95674); CDP-diacylglycerol--glycerol-3-phosphate 3-phosphatidyltransferase, mitochondrial (PGS1, Q32NB8); Phosphatidylglycerophosphatase and protein-tyrosine phosphatase 1 (PTPMT1, Q8WUK0); Cardiolipin synthase (CRLS1, Q9UJA2); Glycerol-3-phosphate acyltransferase

Genes in the diagram
GPAM

Metabolites
CDP-DG(18:1(9Z)/22:6(4Z,7Z,10Z,13Z,16Z,19Z)); CDP-DG(18:2(9Z,12Z)/20:4(5Z,8Z,11Z,14Z)); Coenzyme A; Cytidine monophosphate; Cytidine triphosphate; Dihydroxyacetone phosphate; Docosahexaenoyl-CoA; Glycerol 3-phosphate; Hydrogen Ion; LysoPA(18:1(9Z)/0:0); NAD; NADH; Oleoyl-CoA; PA(18:1(9Z)/22:6(4Z,7Z,10Z,13Z,16Z,19Z)); PG(16:0/16:0); PGP(18:1(9Z)/22:6(4Z,7Z,10Z,13Z,16Z,19Z)); Phosphate; Pyrophosphate; Water

References
PMID 16678169, PMID 21173190, PMID 22409430, PMID 16460752, PMID 24549054, PMID 7772607, PMID 14702039, PMID 17974005